TBepi3475 (celawson87/reverseEcology), a genome-scale metabolic model of an organism or community that the file does not name: subsystems with one or two reactions
The model file names no subsystems; reactions are grouped by the subsystem or pathway that their identifiers have in BiGG, VMH, KEGG or MetaCyc, so a group may be only a fragment of its pathway.

- L-Phenylalanine + H+ => CO2 + Phenethylamine in the cytosol. L-Phenylalanine carboxy-lyase (EC 4.1.1.28, 4.1.1.53), encoded by TBepi3475_CDS_1604.
- 2-Oxoglutarate + L-Phenylalanine <=> L-Glutamate + Phenylpyruvate in the cytosol. L-Phenylalanine:2-oxoglutarate aminotransferase (EC 2.6.1.1, 2.6.1.5, 2.6.1.57), encoded by TBepi3475_CDS_1770 and unknown gene.
Subsystem: Phenylalanine metabolism

- H2O + Inositol 3-phosphate => Phosphate + H+ + L-Inositol in the cytosol. 1D-myo-Inositol 3-phosphate phosphahydrolase (EC 3.1.3.25), encoded by TBepi3475_CDS_1255.
- ATP + D-Glucose <=> ADP + D-glucose-6-phosphate in the cytosol. ATP:D-glucose 6-phosphotransferase (EC 2.7.1.1, 2.7.1.2), encoded by TBepi3475_CDS_1696.
Subsystem: Streptomycin biosynthesis

- Pyruvate + H+ + Glyceraldehyde3-phosphate => CO2 + 1-deoxy-D-xylulose5-phosphate in the cytosol. 1-Deoxy-D-xylulose-5-phosphate pyruvate-lyase (carboxylating) (EC 2.2.1.7), encoded by TBepi3475_CDS_1569.
- ATP + Thiamine phosphate <=> ADP + TPP in the cytosol. ATP:thiamin-phosphate phosphotransferase (EC 2.7.4.16), encoded by TBepi3475_CDS_1020.
Subsystem: Thiamine metabolism

- NADP + D-glucose-6-phosphate <=> NADPH + H+ + 6-phospho-D-glucono-1-5-lactone in the cytosol. D-Glucose-6-phosphate:NADP+ 1-oxoreductase (EC 1.1.1.363, 1.1.1.49), encoded by TBepi3475_CDS_1721.
Subsystem: pentose phosphate pathway (oxidative branch) I

- ATP + D-fructose-6-phosphate <=> ADP + D-fructose-1,6-bisphosphate in the cytosol. ATP:D-fructose-6-phosphate 1-phosphotransferase (EC 2.7.1.11), encoded by TBepi3475_CDS_1832.
Subsystem: Methane metabolism

- H2O + GTP => Formate + H+ + 7,8-Dihydroneopterin 3'-triphosphate in the cytosol. GTP 7,8-8,9-dihydrolase (EC 3.5.4.16), encoded by TBepi3475_CDS_1594.
Subsystem: superpathway of chorismate metabolism

- H2O + Inositol 4-phosphate => Phosphate + H+ + L-Inositol in the cytosol. myo-Inositol 4-phosphate phosphahydrolase (EC 3.1.3.25), encoded by TBepi3475_CDS_1255.
- H2O + Inositol 1-phosphate => Phosphate + H+ + L-Inositol in the cytosol. myo-Inositol 1-phosphate phosphahydrolase (EC 3.1.3.25), encoded by TBepi3475_CDS_1255.
Subsystem: Inositol phosphate metabolism

- ATP + beta-Alanine + Pantoate => PPi + AMP + PAN in the cytosol. Pantoate beta alanine ligase AMP forming (EC 6.3.2.1), encoded by TBepi3475_CDS_1598.
Subsystem: beta-Alanine metabolism

- ATP + CoA + H+ + Acetoacetate => PPi + AMP + Acetoacetyl-CoA in the cytosol. Acetoacetate:CoA ligase (AMP-forming) (EC 6.2.1.16), encoded by TBepi3475_CDS_1698 and unknown gene.
Subsystem: Butanoate metabolism

- Isopentenyldiphosphate + Geranylgeranyl diphosphate => PPi + pendp in the cytosol. GGTT (EC 2.5.1.81), encoded by TBepi3475_CDS_1734.
Subsystem: ophiobolin F biosynthesis

- H2O + Isochorismate => Pyruvate + 2,3-Dihydroxy-2,3-dihydrobenzoate in the cytosol. Isochorismate pyruvate-hydrolase (EC 3.3.2.1), encoded by TBepi3475_CDS_1037.
Subsystem: Biosynthesis of siderophore group nonribosomal peptides

- H2O + GSH <=> L-Glutamate + Cys-Gly in the cytosol. glutathione hydralase (periplasmic) (EC 2.3.2.2, 3.4.19.13), encoded by TBepi3475_CDS_1330 or TBepi3475_CDS_1467.
- H2O + Cys-Gly <=> Glycine + L-Cysteine in the cytosol. membrane alanyl aminopeptidase (EC 3.4.11.1, 3.4.11.2, 3.4.11.23), encoded by (TBepi3475_CDS_1586 or TBepi3475_CDS_1587) or TBepi3475_CDS_1925 or (TBepi3475_CDS_1324 or TBepi3475_CDS_1655).
Subsystem: Glutathione metabolism

- D-fructose-6-phosphate + Glyceraldehyde3-phosphate <=> D-Xylulose5-phosphate + D-Erythrose4-phosphate in the cytosol. D-Fructose 6-phosphate:D-glyceraldehyde-3-phosphate glycolaldehyde (EC 2.2.1.1), encoded by TBepi3475_CDS_1086.
Subsystem: Carbon fixation in photosynthetic organisms

- H+ + L-Tyrosine => CO2 + Tyramine in the cytosol. L-Tyrosine carboxy-lyase (EC 4.1.1.25, 4.1.1.28), encoded by TBepi3475_CDS_1604.
Subsystem: Tyrosine metabolism

- ADP [cytosol] + Phosphate [cytosol] + 4 H+ [extracellular] <=> H2O [cytosol] + ATP [cytosol] + 3 H+ [cytosol]. ATP synthase (four protons for one ATP) (EC 3.6.3.14, 7.1.2.2), encoded by unknown genes and TBepi3475_CDS_1896 and unknown gene and TBepi3475_CDS_1902 and TBepi3475_CDS_1901 and unknown genes.
Subsystem: ATP biosynthesis

- ATP + Sedoheptulose7-phosphate <=> ADP + Sedoheptulose 1,7-bisphosphate in the cytosol. ATP:Sedoheptulose 7-phosphate 1-phosphotransferase (EC 2.7.1.11), encoded by TBepi3475_CDS_1832.
Subsystem: sedoheptulose bisphosphate bypass

- L-Tryptophan + H+ => CO2 + Tryptamine in the cytosol. L-Tryptophan decarboxy-lyase (EC 4.1.1.105, 4.1.1.28), encoded by TBepi3475_CDS_1604.
- H2O + 3-Hydroxy-L-kynurenine => L-Alanine + H+ + 3-Hydroxyanthranilate in the cytosol. 3-Hydroxy-L-kynurenine hydrolase (EC 3.7.1.3), encoded by TBepi3475_CDS_1683.
Subsystem: Tryptophan metabolism

- ATP + D-Tagatose 6-phosphate <=> ADP + D-Tagatose 1,6-biphosphate in the cytosol. ATP:D-tagatose-6-phosphate 1-phosphotransferase (EC 2.7.1.11, 2.7.1.144, 2.7.1.56), encoded by TBepi3475_CDS_1832.
- UDP-glucose <=> UDP-galactose in the cytosol. UDPglucose 4-epimerase (EC 5.1.3.2), encoded by TBepi3475_CDS_1343.
Subsystem: Galactose metabolism

- ATP + CoA + H+ + ocdca => PPi + AMP + strcoa in the cytosol. fatty-acid--CoA ligase (octadecanoate) (EC 6.2.1.3), encoded by TBepi3475_CDS_1698.
- ATP + CoA + H+ + Myristic acid => PPi + AMP + Myristoyl-CoA in the cytosol. fatty-acid--CoA ligase (tetradecanoate) (EC 6.2.1.3), encoded by TBepi3475_CDS_1698.
Subsystem: long-chain fatty acid activation

- (S)-3-Hydroxybutyryl-CoA <=> H2O + Crotonyl-CoA in the cytosol. (S)-3-Hydroxybutanoyl-CoA hydro-lyase (EC 4.2.1.-, 4.2.1.17, 4.2.1.55), encoded by TBepi3475_CDS_1689.
- 2 Acetyl-CoA <=> CoA + Acetoacetyl-CoA in the cytosol. Acetyl-CoA:acetyl-CoA C-acetyltransferase (EC 2.3.1.9), encoded by TBepi3475_CDS_1567.
Subsystem: Fatty Acid Degradation

- ATP + Glycerol <=> ADP + Glycerol-3-phosphate in the cytosol. ATP:glycerol 3-phosphotransferase (EC 2.7.1.30), encoded by TBepi3475_CDS_995.
- H2O + NAD + D-Glyceraldehyde => NADH + 2 H+ + Glycerate in the cytosol. D-Glyceraldehyde:NAD+ oxidoreductase (EC 1.2.1.3), encoded by TBepi3475_CDS_1053.
Subsystem: Glycerolipid metabolism

- NADH + H+ + Ubiquinone-8 => NAD + Ubiquinol-8 in the cytosol. NADH dehydrogenase (ubiquinone-8 ) (EC 1.6.5.2, 1.6.5.3, 1.6.5.9), encoded by TBepi3475_CDS_1909.
Subsystem: aerobic respiration I (cytochrome c)

- 2 H2O2 => 2 H2O + O2 in the cytosol. hydrogen-peroxide:hydrogen-peroxide oxidoreductase (EC 1.11.1.21, 1.11.1.6), encoded by TBepi3475_CDS_1484.
- H2O + 10-Formyltetrahydrofolate => Formate + H+ + Tetrahydrofolate in the cytosol. 10-Formyltetrahydrofolate amidohydrolase (EC 3.5.1.10), encoded by TBepi3475_CDS_521.
Subsystem: Glyoxylate and dicarboxylate metabolism

- L-Glutamate + L-3-Cyanoalanine <=> H2O + gamma-Glutamyl-beta-cyanoalanine in the cytosol. (5-Glutamyl)-peptide:amino-acid 5-glutamyltransferase (EC 2.3.2.2), encoded by TBepi3475_CDS_1330 or TBepi3475_CDS_1467.
Subsystem: Cyanoamino acid metabolism

- S-Dihydroorotate + Ubiquinone-8 => Orotate + Ubiquinol-8 in the cytosol. dihydoorotic acid dehydrogenase (quinone8) (EC 1.3.3.1, 1.3.5.2), encoded by unknown gene and TBepi3475_CDS_1374.
Subsystem: superpathway of histidine, purine, and pyrimidine biosynthesis

- UDP-N-acetylglucosamine + Undecaprenylphosphate <=> UMP + Undecaprenyl diphospho N-acetyl-glucosamine in the cytosol. UDP-N-acetylglucosamine:undecaprenylphosphate N-acetylglucosamine -1-phosphate transferase (EC 2.7.8.33), encoded by TBepi3475_CDS_1890 or TBepi3475_CDS_1894 or TBepi3475_CDS_967.
Subsystem: enterobacterial common antigen biosynthesis

- D-mannose-6-phosphate <=> D-Mannose1-phosphate in the cytosol. D-Mannose 6-phosphate 1,6-phosphomutase (EC 5.4.2.8), encoded by TBepi3475_CDS_1465 or TBepi3475_CDS_1266.
Subsystem: Fructose and mannose metabolism

- ATP + 2 D-Alanine => ADP + Phosphate + H+ + Ala-Ala in the cytosol. D-AlanineD-Alanine ligase (ADP-forming) (EC 6.3.2.4), encoded by TBepi3475_CDS_1018.
Subsystem: D-Alanine metabolism